UBIQUINONE AND OTHER TERPENOID-QUINONE SYNTHESIS in an organism or community that the file does not name
Subsystem of reduced_model_S42 (LewisLabUCSD/iCHO3K), a genome-scale metabolic model of an organism or community that the file does not name. It holds 20 reactions and 7 genes.

- 2 proton + ubiquinone-10 + reduced glutathione + hydrosulfide => ubiquinol-10 + s-sulfanylglutathione in the mitochondrion. Sulfide:quinone oxidoreductase, mitochondrial, encoded by Sqor.
- ubiquinone-10 + hydrosulfide + hydrogen cyanide => ubiquinol-10 + thiocyanate in the mitochondrion. Sulfide:quinone oxidoreductase, mitochondrial, encoded by Sqor.
- proton + nicotinamide adenine dinucleotide - reduced + 3-(4-hydroxyphenyl)pyruvate => nicotinamide adenine dinucleotide + 3 4 hydroxyphenyl lactate c9h9o4 in the mitochondrion. 3,4 Hydroxyphenyl lactate formation (EC 1.1.1.222, 1.1.1.237), encoded by Mdh2.
- 3 4 hydroxyphenyl lactate c9h9o4 => h2o + 4-Coumarate in the mitochondrion. 4-hydroxycinnamate formation (EC 4.2.1.-), no gene assigned.
- coenzyme a + atp c10h12n5o13p3 + 4-Coumarate => amp c10h12n5o7p + diphosphate + p coumaroyl coa c30h38n7o18p3s1 in the mitochondrion. p-coumaroyl-CoA formation (EC 6.2.1.12), no gene assigned.
- h2o + coenzyme a + nicotinamide adenine dinucleotide + p coumaroyl coa c30h38n7o18p3s1 => acetyl-coa + proton + nicotinamide adenine dinucleotide - reduced + 4 hydroxybenoyl coa c28h36n7o18p3s in the mitochondrion. 4-hydroxybenzoyl-CoA formation, no gene assigned.
- h2o + 4 hydroxybenoyl coa c28h36n7o18p3s => coenzyme a + proton + 4-hydroxybenzoate in the mitochondrion. 4-hydroxybenzoate formation (EC 3.1.2.23), no gene assigned.
- all trans decaprenyl diphosphate + 4-hydroxybenzoate => diphosphate + 3-decaprenyl-4-hydroxybenzoate in the mitochondrion. Hydroxybenzoate Decaprenyltransferase (EC 2.5.1.39), encoded by Coq2.
- proton + nicotinamide adenine dinucleotide - reduced + o2 + 3-decaprenyl-4-hydroxybenzoate => h2o + nicotinamide adenine dinucleotide + 3-decaprenyl-4,5-dihdydroxybenzoate in the mitochondrion. Hydroxylation of 3-Decaprenyl-4-hydroxybenzoate (NADH), encoded by Coq6.
- s-adenosyl-l-methionine + 3-decaprenyl-4,5-dihdydroxybenzoate => proton + s-adenosyl-l-homocysteine + 3-decaprenyl-4-hydroxy-5-methoxybenzoate in the mitochondrion. dihydroxydecaprenylbenzoate methyltransferase, encoded by Coq3.
- proton + 3-decaprenyl-4-hydroxy-5-methoxybenzoate => co2 + 2-decaprenyl-6-methoxyphenol in the mitochondrion. 3-Decaprenyl-4-hydroxy-5-methoxybenzoate decarboxylation (EC 4.1.1), no gene assigned.
- o2 + 2-decaprenyl-6-methoxyphenol => h2o + 2-decaprenyl-6-methoxy-1,4-benzoquinone in the mitochondrion. Ubiquinone biosynthesis monooxgenase COQ6, encoded by Coq6.
- s-adenosyl-l-methionine + 2-decaprenyl-6-methoxy-1,4-benzoquinone => proton + s-adenosyl-l-homocysteine + 2-decaprenyl-3-methyl-6-methoxy-1,4-benzoquinone in the mitochondrion. Ubiquinone biosynthesis methyltransferase COQ5, encoded by Coq5.
- proton + o2 + nicotinamide adenine dinucleotide phosphate - reduced + 2-decaprenyl-3-methyl-6-methoxy-1,4-benzoquinone => h2o + nicotinamide adenine dinucleotide phosphate + 2-decaprenyl-3-methyl-5-hydroxy-6-methoxy-1,4-benzoquinone in the mitochondrion. Ubiquinone biosynthesis COQ7, encoded by Coq7.
- s-adenosyl-l-methionine + 2-decaprenyl-3-methyl-5-hydroxy-6-methoxy-1,4-benzoquinone => proton + ubiquinone-10 + s-adenosyl-l-homocysteine in the mitochondrion. methyltransferase COQ3, encoded by Coq3.
- 3 proton + o2 + nicotinamide adenine dinucleotide phosphate - reduced + 2-decaprenyl-6-methoxyphenol => h2o + nicotinamide adenine dinucleotide phosphate + 2-methoxy-6-all trans-decaprenyl-2-methoxy-1,4-benzoquinol in the mitochondrion. HMR 6907, encoded by Coq6.
- s-adenosyl-l-methionine + 2-methoxy-6-all trans-decaprenyl-2-methoxy-1,4-benzoquinol => proton + s-adenosyl-l-homocysteine + 6-methoxy-3-methyl-2-all-trans-decaprenyl-1,4-benzoquinol in the mitochondrion. 2-Methoxy-6-Polyprenyl-1, 4-Benzoquinol Methylase, encoded by Coq5.
- proton + o2 + nicotinamide adenine dinucleotide phosphate - reduced + 6-methoxy-3-methyl-2-all-trans-decaprenyl-1,4-benzoquinol => h2o + nicotinamide adenine dinucleotide phosphate + 3-demethylubiquinol-10 in the mitochondrion. HMR 6909, encoded by Coq7.
- s-adenosyl-l-methionine + 3-demethylubiquinol-10 => 3 proton + ubiquinol-10 + s-adenosyl-l-homocysteine in the mitochondrion. 3-Demethylubiquinol 3-O-Methyltransferase, encoded by Coq3.
- proton + o2 + nicotinamide adenine dinucleotide phosphate - reduced + 3-decaprenyl-4-hydroxybenzoate => h2o + nicotinamide adenine dinucleotide phosphate + 3-decaprenyl-4,5-dihdydroxybenzoate in the mitochondrion. Hydroxylation of 3-Decaprenyl-4-hydroxybenzoate (NADPH), encoded by Coq6.